# Cardiolipin Biosynthesis CL(8:0/12:0/a-15:0/16:0) (SMP0305149)

Organism: Mus musculus
Category: Metabolite Pathway / Metabolic

## Description
Cardiolipin (CL) is an important component of the inner mitochondrial membrane where it constitutes about 20% of the total lipid composition. It is essential for the optimal function of numerous enzymes that are involved in mitochondrial energy metabolism (Wikipedia). Cardiolipin biosynthesis occurs mainly in the mitochondria, but there also exists an alternative synthesis route for CDP-diacylglycerol that takes place in the endoplasmic reticulum. This second route may supplement this pathway. All membrane-localized enzymes are coloured dark green in the image. First, dihydroxyacetone phosphate (or glycerone phosphate) from glycolysis is used by the cytosolic enzyme glycerol-3-phosphate dehydrogenase [NAD(+)] to synthesize sn-glycerol 3-phosphate. Second, the mitochondrial outer membrane enzyme glycerol-3-phosphate acyltransferase esterifies an acyl-group to the sn-1 position of sn-glycerol 3-phosphate to form 1-acyl-sn-glycerol 3-phosphate (lysophosphatidic acid or LPA). Third, the enzyme 1-acyl-sn-glycerol-3-phosphate acyltransferase converts LPA into phosphatidic acid (PA or 1,2-diacyl-sn-glycerol 3-phosphate) by esterifying an acyl-group to the sn-2 position of the glycerol backbone. PA is then transferred to the inner mitochondrial membrane to continue cardiolipin synthesis. Fourth, magnesium-dependent phosphatidate cytidylyltransferase catalyzes the conversion of PA into CDP-diacylglycerol. Fifth, CDP-diacylglycerol--glycerol-3-phosphate 3-phosphatidyltransferase synthesizes phosphatidylglycerophosphate (PGP). Sixth, phosphatidylglycerophosphatase and protein-tyrosine phosphatase dephosphorylates PGP to form phosphatidylglycerol (PG). Last, cardiolipin synthase catalyzes the synthesis of cardiolipin by transferring a phosphatidyl group from a second CDP-diacylglycerol to PG. It requires a divalent metal cation cofactor.

## References
PMID 3027100, PMID 3755721, PMID 3015943, PMID 1721057, PMID 16682971, PMID 16141072